Lactobacillus plantarum strain RI-511 (Tjmoutinho/Lactobacillus): Purine metabolism
Organism: Lactiplantibacillus plantarum
46 reactions and 40 genes.
The model file names no subsystems; reactions are grouped by the subsystem or pathway that their identifiers have in BiGG, VMH, KEGG or MetaCyc, so a group may be only a fragment of its pathway.

- H2O + ATP => ADP + Phosphate + H+ in the cytosol. ATP phosphohydrolase (protein-secreting) (EC 3.6.1.15, 3.6.1.3, 3.6.1.5), encoded by 1590_._374_._peg_._1668 or 1590_._374_._peg_._2829.
- ATP + APS <=> ADP + 3-phosphoadenylylsulfate + H+ in the cytosol. ATP:adenylylsulfate 3'-phosphotransferase (EC 2.7.1.25), encoded by 1590_._374_._peg_._332.
- H2O + Guanosine 3',5'-bis(diphosphate) => PPi + GDP in the cytosol. guanosine-3',5'-bis(diphosphate) 3'-diphosphohydrolase (EC 3.1.7.2), encoded by 1590_._374_._peg_._1181.
- ATP + AMP + H+ <=> 2 ADP in the cytosol. ATP:AMP phosphotransferase (EC 2.7.4.3), encoded by 1590_._374_._peg_._2687.
- GTP + trdrd => H2O + dGTP + trdox in the cytosol. 2'-Deoxyguanosine 5'-triphosphate:oxydized-thioredoxin 2'-oxidoreductase (EC 1.17.4.2), encoded by 1590_._374_._peg_._1078.
- ATP + dGDP <=> ADP + dGTP in the cytosol. ATP:dGDP phosphotransferase (EC 2.7.4.6), encoded by 1590_._374_._peg_._14.
- ATP + Deoxyguanosine <=> ADP + H+ + dGMP in the cytosol. ATP:deoxyguanosine 5'-phosphotransferase (EC 2.7.1.113), encoded by ((1590_._374_._peg_._1864 or 1590_._374_._peg_._299) and (1590_._374_._peg_._1864 or 1590_._374_._peg_._299)) or (1590_._374_._peg_._1864 or 1590_._374_._peg_._299).
- ATP + H+ + dGMP <=> ADP + dGDP in the cytosol. ATP:(d)GMP phosphotransferase (EC 2.7.4.12, 2.7.4.8), encoded by 1590_._374_._peg_._2167 or 1590_._374_._peg_._2167.
- H2O + Adenosine <=> D-Ribose + Adenine in the cytosol. Adenosine ribohydrolase (EC 3.2.2.1, 3.2.2.7, 3.2.2.8), encoded by 1590_._374_._peg_._2341 or 1590_._374_._peg_._1698.
- H2O + Xanthosine <=> D-Ribose + XAN in the cytosol. Xanthosine ribohydrolase (EC 3.2.2.1, 3.2.2.8), encoded by 1590_._374_._peg_._2341.
- H2O + Inosine <=> D-Ribose + HYXN in the cytosol. Inosine ribohydrolase (EC 3.2.2.1, 3.2.2.2, 3.2.2.8), encoded by 1590_._374_._peg_._2341.
- H2O + Guanosine <=> D-Ribose + Guanine in the cytosol. Guanosine ribohydrolase (EC 3.2.2.1, 3.2.2.8), encoded by 1590_._374_._peg_._2341.
- PRPP + Guanine => PPi + H+ + GMP in the cytosol. GMP:diphosphate 5-phospho-alpha-D-ribosyltransferase (EC 2.4.2.22, 2.4.2.7, 2.4.2.8), encoded by 1590_._374_._peg_._2964.
- NADPH + 2 H+ + GMP => NADP + NH3 + IMP in the cytosol. inosine-5'-phosphate:NADP+ oxidoreductase (aminating) (EC 1.6.6.8, 1.7.1.7), encoded by 1590_._374_._peg_._1444.
- GTP + L-Aspartate + IMP => Phosphate + GDP + 2 H+ + Adenylosuccinate in the cytosol. IMP:L-aspartate ligase (GDP-forming) (EC 6.3.4.4), encoded by 1590_._374_._peg_._1443.
- Adenylosuccinate <=> AMP + Fumarate in the cytosol. N6-(1,2-dicarboxyethyl)AMP AMP-lyase (fumarate-forming) (EC 4.3.2.2), encoded by 1590_._374_._peg_._1442 or 1590_._374_._peg_._1442.
- SAICAR <=> H+ + Fumarate + AICAR in the cytosol. 1-(5'-Phosphoribosyl)-5-amino-4-(N-succinocarboxamide)-imidazole AMP-lyase (EC 4.3.2.2), encoded by 1590_._374_._peg_._1442 or 1590_._374_._peg_._1442.
- 10-Formyltetrahydrofolate + AICAR <=> Tetrahydrofolate + FAICAR in the cytosol. 10-Formyltetrahydrofolate:5'-phosphoribosyl-5-amino-4-imidazolecarboxamide formyltransferase (EC 2.1.2.3), encoded by 1590_._374_._peg_._1569 and 1590_._374_._peg_._1569.
- 10-Formyltetrahydrofolate + GAR <=> H+ + Tetrahydrofolate + N-Formyl-GAR in the cytosol. 10-Formyltetrahydrofolate:5'-phosphoribosylglycinamide formyltransferase (EC 2.1.2.2), encoded by 1590_._374_._peg_._1568 or 1590_._374_._peg_._1568.
- H2O + ATP + L-Glutamine + N-Formyl-GAR => ADP + Phosphate + L-Glutamate + H+ + 5'-Phosphoribosylformylglycinamidine in the cytosol. 5'-Phosphoribosylformylglycinamide:L-glutamine amido-ligase (ADP-forming) (EC 6.3.5.3), encoded by 1590_._374_._peg_._1563 and 1590_._374_._peg_._1564 and 1590_._374_._peg_._1565.
- ATP + 5'-Phosphoribosylformylglycinamidine <=> ADP + Phosphate + H+ + AIR in the cytosol. 2-(Formamido)-N1-(5-phosphoribosyl)acetamidine cyclo-ligase (ADP-forming) (EC 6.3.3.1), encoded by 1590_._374_._peg_._1567 or 1590_._374_._peg_._1567.
- H2O + IMP <=> FAICAR in the cytosol. IMP 1,2-hydrolase (decyclizing) (EC 2.1.2.3, 3.5.4.10), encoded by 1590_._374_._peg_._1569 and 1590_._374_._peg_._1569.
- H2O + NAD + IMP <=> NADH + H+ + XMP in the cytosol. IMP:NAD+ oxidoreductase (EC 1.1.1.205), encoded by 1590_._374_._peg_._3230.
- ATP + H+ + GMP <=> ADP + GDP in the cytosol. ATP:GMP phosphotransferase (EC 2.7.4.8), encoded by 1590_._374_._peg_._2167 or 1590_._374_._peg_._2167.
- PRPP + HYXN => PPi + H+ + IMP in the cytosol. IMP:diphosphate phospho-D-ribosyltransferase (EC 2.4.2.8), encoded by 1590_._374_._peg_._2964.
- PRPP + XAN => PPi + H+ + XMP in the cytosol. XMP:pyrophosphate phosphoribosyltransferase (EC 2.4.2.22, 2.4.2.8), encoded by 1590_._374_._peg_._2964 or 1590_._374_._peg_._620.
- H2O + H+ + Adenine => NH3 + HYXN in the cytosol. Adenine aminohydrolase (EC 3.5.4.2), encoded by 1590_._374_._peg_._479.
- PRPP + Adenine => PPi + AMP + H+ in the cytosol. AMP:diphosphate phospho-D-ribosyltransferase (EC 2.4.2.7, 2.4.2.8), encoded by 1590_._374_._peg_._1111 or 1590_._374_._peg_._1475.
- H2O + L-Glutamine + PRPP => PPi + L-Glutamate + H+ + 5-Phosphoribosylamine in the cytosol. 5-phosphoribosylamine:diphosphate phospho-alpha-D-ribosyltransferase (glutamate-amidating) (EC 2.4.2.14), encoded by 1590_._374_._peg_._1566 or 1590_._374_._peg_._2132.
- ATP + Glycine + 5-Phosphoribosylamine => ADP + Phosphate + H+ + GAR in the cytosol. 5-Phospho-D-ribosylamine:glycine ligase (ADP-forming) (EC 6.3.4.13), encoded by 1590_._374_._peg_._1570.
- ATP + GDP <=> ADP + GTP in the cytosol. ATP:GDP phosphotransferase (EC 2.7.4.6), encoded by 1590_._374_._peg_._14.
- ATP + L-Aspartate + 5'-Phosphoribosyl-4-carboxy-5-aminoimidazole => ADP + Phosphate + H+ + SAICAR in the cytosol. 1-(5-Phosphoribosyl)-5-amino-4-carboxyimidazole:L-aspartate ligase (ADP-forming) (EC 6.3.2.6), encoded by 1590_._374_._peg_._1562 or 1590_._374_._peg_._1567.
- ATP + IDP <=> ADP + ITP in the cytosol. ATP:IDP phosphotransferase (EC 2.7.4.6), encoded by 1590_._374_._peg_._14.
- H2O + ADPribose => AMP + 2 H+ + ribose-5-phosphate in the cytosol. ADPribose ribophosphohydrolase (EC 3.6.1.-, 3.6.1.13, 3.6.1.21), encoded by 1590_._374_._peg_._2512.
- ATP + Deoxyadenosine <=> ADP + H+ + dAMP in the cytosol. ATP:deoxyadenosine 5'-phosphotransferase (EC 2.7.1.76), encoded by (1590_._374_._peg_._1864 or 1590_._374_._peg_._299) and (1590_._374_._peg_._1864 or 1590_._374_._peg_._299).
- ATP + H+ + dAMP <=> ADP + dADP in the cytosol. ATP:dAMP phosphotransferase (EC 2.7.4.11, 2.7.4.3), encoded by 1590_._374_._peg_._2687.
- ATP + dADP <=> ADP + dATP in the cytosol. ATP:dADP phosphotransferase (EC 2.7.4.6), encoded by 1590_._374_._peg_._14.
- ADP + trdrd => H2O + dADP + trdox in the cytosol. 2'-Deoxyadenosine 5'-diphosphate:oxidized-thioredoxin 2'-oxidoreductase (EC 1.17.4.1), encoded by 1590_._374_._peg_._1935 and 1590_._374_._peg_._449 and 1590_._374_._peg_._450.
- ATP + GTP <=> AMP + 2 H+ + Guanosine 5'-triphosphate,3'-diphosphate in the cytosol. ATP:GTP 3'-diphosphotransferase (EC 2.7.6.5), encoded by 1590_._374_._peg_._1181 or (1590_._374_._peg_._3339 or 1590_._374_._peg_._868).
- H2O + 2',3'-Cyclic AMP => H+ + 3'-AMP in the cytosol. 2',3'-Cyclic AMP 3'-nucleotidohydrolase (EC 3.1.4.16), encoded by 1590_._374_._peg_._518.
- H2O + 2',3'-Cyclic GMP => H+ + Gp in the cytosol. 2',3'-Cyclic GMP 3'-nucleotidohydrolase (EC 3.1.4.16), encoded by 1590_._374_._peg_._518.
- ATP + Adenosine <=> ADP + AMP + H+ in the cytosol. ATP:adenosine 5'-phosphotransferase (EC 2.7.1.20, 2.7.1.74), encoded by 1590_._374_._peg_._1760.
- GDP + trdrd => H2O + dGDP + trdox in the cytosol. 2'-Deoxyguanosine 5'-diphosphate:oxidized-thioredoxin 2'-oxidoreductase (EC 1.17.4.1), encoded by 1590_._374_._peg_._1935 and 1590_._374_._peg_._449 and 1590_._374_._peg_._450.
- H2O + 5-Hydroxyisourate => H+ + 5-Hydroxy-2-oxo-4-ureido-2,5-dihydro-1H-imidazole-5-carboxylate in the cytosol. 5-Hydroxyisourate amidohydrolase (EC 3.5.2.17), encoded by 1590_._374_._peg_._1583.
- 5-Hydroxy-2-oxo-4-ureido-2,5-dihydro-1H-imidazole-5-carboxylate => CO2 + (R)-Allantoin in the cytosol. rxn04457, no gene assigned.
- ATP + trdrd => H2O + dATP + trdox in the cytosol. 2'-Deoxyadenosine 5'-triphosphate:oxydized-thioredoxin 2'-oxidoreductase (EC 1.17.4.2), encoded by 1590_._374_._peg_._1078.